One carbon pool by folate in Apilactobacillus kunkeei
Subsystem of Lactobacillus kunkeei strain LAfl (Tjmoutinho/Lactobacillus), a genome-scale metabolic model of Apilactobacillus kunkeei. It holds 11 reactions and 7 genes.
The model file names no subsystems; reactions are grouped by the subsystem or pathway that their identifiers have in BiGG, VMH, KEGG or MetaCyc, so a group may be only a fragment of its pathway.

- NADP + 5-Methyltetrahydrofolate <-> NADPH + H+ + 5-10-Methylenetetrahydrofolate in the cytosol. 5-methyltetrahydrofolate:NADP+ oxidoreductase (EC 1.5.1.20), encoded by 148814_._19_._peg_._1430.
- NADP + 5-10-Methylenetetrahydrofolate <-> NADPH + 5-10-Methenyltetrahydrofolate in the cytosol. 5,10-methylenetetrahydrofolate:NADP+ oxidoreductase (EC 1.5.1.5), encoded by 148814_._19_._peg_._692 and 148814_._19_._peg_._692.
- H2O + 5-10-Methenyltetrahydrofolate <-> H+ + 10-Formyltetrahydrofolate in the cytosol. 5,10-Methenyltetrahydrofolate 5-hydrolase(decyclizing) (EC 3.5.4.9), encoded by 148814_._19_._peg_._634 or (148814_._19_._peg_._692 and 148814_._19_._peg_._692).
- ATP + Formate + Tetrahydrofolate <-> ADP + Phosphate + 10-Formyltetrahydrofolate in the cytosol. Formate:tetrahydrofolate ligase (ADP-forming) (EC 6.3.4.3), encoded by 148814_._19_._peg_._634.
- 2 H+ + Tetrahydrofolate + N-Formyl-GAR <-> H2O + 5-10-Methenyltetrahydrofolate + GAR in the cytosol. rxn03005 (EC 2.1.2.2), encoded by 148814_._19_._peg_._1312.
- H2O + 5-10-Methenyltetrahydrofolate <-> H+ + 5-Formyltetrahydrofolate in the cytosol. S-Aminomethyldihydrolipoylprotein:(6S)-tetrahydrofolate aminomethyltransferase (ammonia-forming) (EC 2.1.2.10), encoded by 148814_._19_._peg_._1312.
- L-Glutamate + 5-Formyltetrahydrofolate <-> H+ + Tetrahydrofolate + N-Formyl-L-glutamate in the cytosol. 5-Formyltetrahydrofolate:L-glutamate N-formiminotransferase (EC 2.1.2.5), encoded by 148814_._19_._peg_._682.
- NADP + Tetrahydrofolate <-> NADPH + H+ + Dihydrofolate in the cytosol. 5,6,7,8-Tetrahydrofolate:NADP+ oxidoreductase (EC 1.5.1.3), encoded by 148814_._19_._peg_._732.
- NADP + Dihydrofolate <-> NADPH + H+ + Folate in the cytosol. Dihydrofolate:NADP+ oxidoreductase (EC 1.5.1.3), encoded by 148814_._19_._peg_._732.
- ATP + 5-Formyltetrahydrofolate -> ADP + Phosphate + 5-10-Methenyltetrahydrofolate in the cytosol. 5-Formyltetrahydrofolate cyclo-ligase (ADP-forming) (EC 6.3.3.2), encoded by 148814_._19_._peg_._708.
- NAD + 5-Methyltetrahydrofolate <-> NADH + H+ + 5-10-Methylenetetrahydrofolate in the cytosol. 5-methyltetrahydrofolate:NAD+ oxidoreductase (EC 1.5.1.20), encoded by 148814_._19_._peg_._1430.

Genes: 148814_._19_._peg_._1430, 148814_._19_._peg_._692, 148814_._19_._peg_._682, 148814_._19_._peg_._634, 148814_._19_._peg_._708, 148814_._19_._peg_._1312, 148814_._19_._peg_._732